Primary bile acid biosynthesis in Lacticaseibacillus rhamnosus
Subsystem of Lactobacillus rhamnosus strain Lrh31 (Tjmoutinho/Lactobacillus), a genome-scale metabolic model of Lacticaseibacillus rhamnosus. It holds 6 reactions and 2 genes.
The model file names no subsystems; reactions are grouped by the subsystem or pathway that their identifiers have in BiGG, VMH, KEGG or MetaCyc, so a group may be only a fragment of its pathway.

1. chenodeoxycholoyltaurine amidohydrolase (rxn02796_c), EC 3.5.1.24, 3.5.1.74
   H2O + Taurochenodeoxycholate <=> Taurine + Chenodiol  (cytosol)
   Genes: 47715_._140_._peg_._969

2. Taurocholate amidohydrolase (rxn02015_c), EC 3.5.1.24
   H2O + Taurocholate <=> Taurine + Cholate  (cytosol)
   Genes: 47715_._140_._peg_._969

3. Glycocholate amidohydrolase (rxn04068_c), EC 3.5.1.24
   H2O + Glycocholate <=> Glycine + Cholate  (cytosol)
   Genes: 47715_._140_._peg_._969

4. Glycochenodeoxycholate amidohydrolase (rxn02795_c), EC 3.5.1.24
   H2O + Glycochenodeoxycholate <=> Glycine + Chenodiol  (cytosol)
   Genes: 47715_._140_._peg_._969

5. 3alpha,7alpha,12alpha-trihydroxy-5beta-cholanoyl-CoA:propanoyl-CoA C-acyltransferase (rxn02639_c), EC 2.3.1.176
   Propionyl-CoA + Choloyl-CoA <=> CoA + 3alpha,7alpha,12alpha-Trihydroxy-5beta-24-oxocholestanoyl-CoA  (cytosol)
   Genes: 47715_._140_._peg_._447

6. Propanoyl-CoA:acetyl-CoA C-acyltransferase (rxn14138_c), EC 2.3.1.176
   Propionyl-CoA + Chenodeoxycholoyl-CoA <=> CoA + 3alpha,7alpha-Dihydroxy-5beta-24-oxocholestanoyl-CoA  (cytosol)
   Genes: 47715_._140_._peg_._447

Genes: 47715_._140_._peg_._969, 47715_._140_._peg_._447